One subsystem of AGORA2 Streptococcus mutans SA38, a genome-scale metabolic model of Streptococcus mutans SA38, version 2.01: 11 reactions and 11 genes.

1. adenylsuccinate lyase, EC 4.3.2.2
   N6-(1,2-Dicarboxyethyl)-AMP <-> AMP + Fumarate  (cytosol)
   Genes: (SMU103_RS01800 or WP_002266375.1) or (SMU103_RS01800 or WP_002266375.1)
   Rhea 16856; KEGG R01083; MetaNetX MNXR95493

2. adenylosuccinate lyase, EC 4.3.2.2
   (S)-2-[5-Amino-1-(5-phospho-D-ribosyl)imidazole-4-carboxamido]succinate <-> 5-Amino-1-(5-Phospho-D-ribosyl)imidazole-4-carboxamide + Fumarate  (cytosol)
   Genes: (SMU103_RS01800 or WP_002266375.1) or (WP_002266375.1 or SMU103_RS01800)
   MetaNetX MNXR95494

3. Phosphoribosylaminoimidazolecarboxamide Formyltransferase, EC 2.1.2.3
   10-Formyltetrahydrofolate + 5-Amino-1-(5-Phospho-D-ribosyl)imidazole-4-carboxamide <-> 5-Formamido-1-(5-phospho-D-ribosyl)imidazole-4-carboxamide + 5,6,7,8-Tetrahydrofolate  (cytosol)
   Genes: 857104.3.819_12.peg
   Rhea 22195; KEGG R04560; MetaNetX MNXR95639

4. IMP Cyclohydrolase, EC 2.1.2.3, 3.5.4.10
   H2O + IMP <-> 5-Formamido-1-(5-phospho-D-ribosyl)imidazole-4-carboxamide  (cytosol)
   Genes: 857104.3.819_12.peg
   Rhea 18448; KEGG R01127; MetaNetX MNXR100783

5. Glutamine Phosphoribosyldiphosphate Amidotransferase, EC 2.4.2.14
   L-glutamine + H2O + 5-Phospho-alpha-D-ribose 1-diphosphate -> L-glutamate + Diphosphate + 5-Phospho-beta-D-ribosylamine  (cytosol)
   Genes: 857104.3.823.peg
   Rhea 14908; KEGG R01072; MetaNetX MNXR100287

6. phosphoribosylglycinamide synthetase, EC 6.3.4.13
   ATP + Glycine + 5-Phospho-beta-D-ribosylamine -> ADP + N1-(5-Phospho-D-ribosyl)glycinamide + H+ + phosphate  (cytosol)
   Genes: 857104.3.1521.peg
   MetaNetX MNXR69784

7. phosphoribosylglycinamide formyltransferase, irreversible, EC 2.1.2.2
   10-Formyltetrahydrofolate + N1-(5-Phospho-D-ribosyl)glycinamide -> N2-Formyl-N1-(5-phospho-D-ribosyl)glycinamide + H+ + 5,6,7,8-Tetrahydrofolate  (cytosol)
   Genes: 857104.3.821_3.peg
   MetaNetX MNXR2551

8. Phosphoribosylformylglycinamidine Synthase, EC 6.3.5.3
   ATP + N2-Formyl-N1-(5-phospho-D-ribosyl)glycinamide + L-glutamine + H2O -> ADP + 2-(Formamido)-N1-(5-phospho-D-ribosyl)acetamidine + L-glutamate + H+ + phosphate  (cytosol)
   Genes: 857104.3.825_5_6.peg or 857104.3.825_5_6.peg
   MetaNetX MNXR103165

9. phosphoribosylaminoimidazole synthase, EC 6.3.3.1
   ATP + 2-(Formamido)-N1-(5-phospho-D-ribosyl)acetamidine -> ADP + 5-amino-1-(5-phospho-D-ribosyl)imidazole + 2 H+ + phosphate  (cytosol)
   Genes: 857104.3.822_8.peg
   MetaNetX MNXR103157

10. Phosphoribosylaminoimidazole carboxylase, EC 4.1.1.21
   5-amino-1-(5-phospho-D-ribosyl)imidazole + ATP + Bicarbonate -> 5-amino-1-(5-phospho-D-ribosyl)imidazole-4-carboxylate + ADP + H+ + phosphate  (cytosol)
   Genes: 857104.3.1523_22.peg or 857104.3.1524_9.peg
   MetaNetX MNXR79878

11. phosphoribosylaminoimidazolesuccinocarboxamide synthase, EC 6.3.2.6
   5-amino-1-(5-phospho-D-ribosyl)imidazole-4-carboxylate + L-aspartate + ATP -> (S)-2-[5-Amino-1-(5-phospho-D-ribosyl)imidazole-4-carboxamido]succinate + ADP + H+ + phosphate  (cytosol)
   Genes: 857104.3.826_10.peg
   MetaNetX MNXR103158

Genes: SMU103_RS01800, WP_002266375.1, 857104.3.819_12.peg, 857104.3.1523_22.peg, 857104.3.1524_9.peg, 857104.3.821_3.peg, 857104.3.823.peg, 857104.3.1521.peg, 857104.3.822_8.peg, 857104.3.826_10.peg, 857104.3.825_5_6.peg

Subsystem: Purine synthesis